A KEGG organism pathway
Organism: Sphingomonas sp. AAP5 (Prokaryotes > Bacteria > Alphaproteobacteria > Sphingomonas)
The steps and any description are KEGG's general ones. This genome's genes are matched to them by orthology.

Reactions:
- L-Tyrosine => L-Tyrosyl-tRNA(Tyr). ATP + L-Tyrosine + tRNA(Tyr) <=> AMP + Diphosphate + L-Tyrosyl-tRNA(Tyr) (R02918, EC 6.1.1.1). Catalysed by tyrosyl-tRNA synthetase: E2E30_04165.
- L-Alanine => L-Alanyl-tRNA. ATP + L-Alanine + tRNA(Ala) <=> AMP + Diphosphate + L-Alanyl-tRNA (R03038, EC 6.1.1.7). Catalysed by alanyl-tRNA synthetase: alaS (E2E30_07030).
- L-Arginine => L-Arginyl-tRNA(Arg). ATP + L-Arginine + tRNA(Arg) <=> AMP + Diphosphate + L-Arginyl-tRNA(Arg) (R03646, EC 6.1.1.19). Catalysed by arginyl-tRNA synthetase: E2E30_11670.
- L-Asparaginyl-tRNA(Asn) => L-Aspartyl-tRNA(Asn). L-Asparaginyl-tRNA(Asn) + L-Glutamate + Orthophosphate + ADP <=> L-Aspartyl-tRNA(Asn) + L-Glutamine + ATP + H2O (R04212, EC 6.3.5.6). Catalysed by aspartyl-tRNA(Asn)/glutamyl-tRNA(Gln) amidotransferase subunit A: gatA (E2E30_07325); aspartyl-tRNA(Asn)/glutamyl-tRNA(Gln) amidotransferase subunit B: gatB (E2E30_07320); aspartyl-tRNA(Asn)/glutamyl-tRNA(Gln) amidotransferase subunit C: gatC (E2E30_07330).
- L-Cysteine => L-Cysteinyl-tRNA(Cys). ATP + L-Cysteine + tRNA(Cys) <=> AMP + Diphosphate + L-Cysteinyl-tRNA(Cys) (R03650, EC 6.1.1.16). Catalysed by cysteinyl-tRNA synthetase: E2E30_18530.
- Glutaminyl-tRNA => L-Glutamyl-tRNA(Gln). Glutaminyl-tRNA + L-Glutamate + Orthophosphate + ADP <=> L-Glutamyl-tRNA(Gln) + L-Glutamine + ATP + H2O (R03905, EC 6.3.5.7). Catalysed by aspartyl-tRNA(Asn)/glutamyl-tRNA(Gln) amidotransferase subunit A: gatA; aspartyl-tRNA(Asn)/glutamyl-tRNA(Gln) amidotransferase subunit B: gatB; aspartyl-tRNA(Asn)/glutamyl-tRNA(Gln) amidotransferase subunit C: gatC.
- Glycine => Glycyl-tRNA(Gly). ATP + Glycine + tRNA(Gly) <=> AMP + Diphosphate + Glycyl-tRNA(Gly) (R03654, EC 6.1.1.14). Catalysed by glycyl-tRNA synthetase alpha chain: E2E30_10835; glycyl-tRNA synthetase beta chain: E2E30_10830.
- L-Isoleucine => L-Isoleucyl-tRNA(Ile). ATP + L-Isoleucine + tRNA(Ile) <=> AMP + Diphosphate + L-Isoleucyl-tRNA(Ile) (R03656, EC 6.1.1.5). Catalysed by isoleucyl-tRNA synthetase: E2E30_01540.
- L-Leucine => L-Leucyl-tRNA. ATP + L-Leucine + tRNA(Leu) <=> AMP + Diphosphate + L-Leucyl-tRNA (R03657, EC 6.1.1.4). Catalysed by leucyl-tRNA synthetase: E2E30_15010.
- L-Lysine => L-Lysyl-tRNA. ATP + L-Lysine + tRNA(Lys) <=> AMP + Diphosphate + L-Lysyl-tRNA (R03658, EC 6.1.1.6). Catalysed by lysyl-tRNA synthetase, class I: E2E30_15180.
- L-Methionine => L-Methionyl-tRNA. ATP + L-Methionine + tRNA(Met) <=> AMP + Diphosphate + L-Methionyl-tRNA (R03659, EC 6.1.1.10). Catalysed by methionyl-tRNA synthetase: E2E30_06195.
- L-Methionyl-tRNA + 10-Formyltetrahydrofolate <=> Tetrahydrofolate + N-Formylmethionyl-tRNA (R03940, EC 2.1.2.9). Catalysed by methionyl-tRNA formyltransferase: E2E30_05880.
- L-Phenylalanine => L-Phenylalanyl-tRNA(Phe). ATP + L-Phenylalanine + tRNA(Phe) <=> AMP + Diphosphate + L-Phenylalanyl-tRNA(Phe) (R03660, EC 6.1.1.20). Catalysed by phenylalanyl-tRNA synthetase alpha chain: pheS (E2E30_14955); phenylalanyl-tRNA synthetase beta chain: E2E30_14950.
- L-Proline => L-Prolyl-tRNA(Pro). ATP + L-Proline + tRNA(Pro) <=> AMP + Diphosphate + L-Prolyl-tRNA(Pro) (R03661, EC 6.1.1.15). Catalysed by prolyl-tRNA synthetase: E2E30_10715.
- L-Serine => L-Seryl-tRNA(Ser). ATP + L-Serine + tRNA(Ser) <=> AMP + Diphosphate + L-Seryl-tRNA(Ser) (R03662, EC 6.1.1.11). Catalysed by seryl-tRNA synthetase: serS (E2E30_04185).
- L-Threonine => L-Threonyl-tRNA(Thr). ATP + L-Threonine + tRNA(Thr) <=> AMP + Diphosphate + L-Threonyl-tRNA(Thr) (R03663, EC 6.1.1.3). Catalysed by threonyl-tRNA synthetase: thrS (E2E30_12635).
- L-Tryptophan => L-Tryptophanyl-tRNA(Trp). ATP + L-Tryptophan + tRNA(Trp) <=> AMP + Diphosphate + L-Tryptophanyl-tRNA(Trp) (R03664, EC 6.1.1.2). Catalysed by tryptophanyl-tRNA synthetase: trpS (E2E30_00020).
- L-Valine => L-Valyl-tRNA(Val). ATP + L-Valine + tRNA(Val) <=> AMP + Diphosphate + L-Valyl-tRNA(Val) (R03665, EC 6.1.1.9). Catalysed by valyl-tRNA synthetase: E2E30_09055.
- L-Aspartate => L-Aspartyl-tRNA(Asp). tRNA(Asp) + L-Aspartate + ATP <=> L-Aspartyl-tRNA(Asp) + Diphosphate + AMP (R05577, EC 6.1.1.12). Catalysed by aspartyl-tRNA synthetase: aspS (E2E30_06080).
- L-Glutamate => L-Glutamyl-tRNA(Glu). tRNA(Glu) + L-Glutamate + ATP <=> L-Glutamyl-tRNA(Glu) + Diphosphate + AMP (R05578, EC 6.1.1.17). Catalysed by glutamyl-tRNA synthetase: E2E30_03245, E2E30_15130.
- L-Serine => L-Seryl-tRNA(Sec). ATP + L-Serine + tRNA(Sec) <=> AMP + Diphosphate + L-Seryl-tRNA(Sec) (R08218, EC 6.1.1.11). Catalysed by seryl-tRNA synthetase: serS.

Other genes on the map:
- E2E30_04260: tRNA-Ala [K14218]
- E2E30_07375: tRNA-Ala [K14218]
- E2E30_10475: tRNA-Ala [K14218]
- E2E30_14355: tRNA-Ala [K14218]
- E2E30_17165: tRNA-Ala [K14218]
- E2E30_07800: tRNA-Arg [K14219]
- E2E30_09020: tRNA-Arg [K14219]
- E2E30_11325: tRNA-Arg [K14219]
- E2E30_12705: tRNA-Arg [K14219]
- E2E30_04125: tRNA-Asn [K14220]
- E2E30_09975: tRNA-Asp [K14221]
- E2E30_09090: tRNA-Cys [K14222]
- E2E30_03030: tRNA-Gln [K14223]
- E2E30_14785: tRNA-Gln [K14223]
- E2E30_10115: tRNA-Glu [K14224]
- E2E30_18500: tRNA-Glu [K14224]
- E2E30_02415: tRNA-Gly [K14225]
- E2E30_02865: tRNA-Gly [K14225]
- E2E30_15080: tRNA-Gly [K14225]
- E2E30_07175: tRNA-His [K14226]
- E2E30_04255: tRNA-Ile [K14227]
- E2E30_14360: tRNA-Ile [K14227]
- E2E30_17160: tRNA-Ile [K14227]
- E2E30_02550: tRNA-Leu [K14228]
- E2E30_07300: tRNA-Leu [K14228]
- E2E30_07420: tRNA-Leu [K14228]
- E2E30_13830: tRNA-Leu [K14228]
- E2E30_15350: tRNA-Leu [K14228]
- E2E30_05630: tRNA-Lys [K14229]
- E2E30_16055: tRNA-Lys [K14229]
- E2E30_03715: tRNA-Met [K14230]
- E2E30_04275: tRNA-Met [K14230]
- E2E30_08205: tRNA-Met [K14230]
- E2E30_14340: tRNA-Met [K14230]
- E2E30_17180: tRNA-Met [K14230]
- E2E30_13535: tRNA-Phe [K14231]
- E2E30_00160: tRNA-Pro [K14232]
- E2E30_03665: tRNA-Pro [K14232]
- E2E30_11955: tRNA-Pro [K14232]
- E2E30_06225: tRNA-Ser [K14233]
- E2E30_08450: tRNA-Ser [K14233]
- E2E30_11490: tRNA-Ser [K14233]
- E2E30_17740: tRNA-Ser [K14233]
- E2E30_00410: tRNA-Thr [K14234]
- E2E30_09205: tRNA-Thr [K14234]
- E2E30_17255: tRNA-Thr [K14234]
- E2E30_11855: tRNA-Trp [K14235]
- E2E30_02380: tRNA-Tyr [K14236]
- E2E30_07245: tRNA-Val [K14237]
- E2E30_12270: tRNA-Val [K14237]
- E2E30_17565: tRNA-Val [K14237]

The pathway described above: Aminoacyl-tRNA biosynthesis - Sphingomonas sp. AAP5
KEGG pathway saap00970
Class: Genetic Information Processing > Translation
